# Cardiolipin Biosynthesis CL(18:1(9Z)/22:5(7Z,10Z,13Z,16Z,19Z)/20:5(5Z,8Z,11Z,14Z,17Z)/18:2(9Z,12Z)) (SMP0293694, PW299321)

Organism: Mus musculus
Category: Metabolite Pathway / Metabolic
Propagated by homology from PW217902

## Summary
Cardiolipin (CL) is an important component of the inner mitochondrial membrane where it constitutes about 20% of the total lipid composition. It is essential for the optimal function of numerous enzymes that are involved in mitochondrial energy metabolism (Wikipedia). Cardiolipin biosynthesis occurs mainly in the mitochondria, but there also exists an alternative synthesis route for CDP-diacylglycerol that takes place in the endoplasmic reticulum. This second route may supplement this pathway. All membrane-localized enzymes are coloured dark green in the image. First, dihydroxyacetone phosphate (or glycerone phosphate) from glycolysis is used by the cytosolic enzyme glycerol-3-phosphate dehydrogenase [NAD(+)] to synthesize sn-glycerol 3-phosphate. Second, the mitochondrial outer membrane enzyme glycerol-3-phosphate acyltransferase esterifies an acyl-group to the sn-1 position of sn-glycerol 3-phosphate to form 1-acyl-sn-glycerol 3-phosphate (lysophosphatidic acid or LPA). Third, the enzyme 1-acyl-sn-glycerol-3-phosphate acyltransferase converts LPA into phosphatidic acid (PA or 1,2-diacyl-sn-glycerol 3-phosphate) by esterifying an acyl-group to the sn-2 position of the glycerol backbone. PA is then transferred to the inner mitochondrial membrane to continue cardiolipin synthesis. Fourth, magnesium-dependent phosphatidate cytidylyltransferase catalyzes the conversion of PA into CDP-diacylglycerol. Fifth, CDP-diacylglycerol--glycerol-3-phosphate 3-phosphatidyltransferase synthesizes phosphatidylglycerophosphate (PGP). Sixth, phosphatidylglycerophosphatase and protein-tyrosine phosphatase dephosphorylates PGP to form phosphatidylglycerol (PG). Last, cardiolipin synthase catalyzes the synthesis of cardiolipin by transferring a phosphatidyl group from a second CDP-diacylglycerol to PG. It requires a divalent metal cation cofactor.

## Reactions among these elements
1. Dihydroxyacetone phosphate + NADH => Glycerol 3-phosphate + NAD; catalyst: Glycerol-3-phosphate dehydrogenase [NAD(+)], cytoplasmic (Gpd1)
2. Oleoyl-CoA + Glycerol 3-phosphate => Coenzyme A + LysoPA(18:1(9Z)/0:0); catalyst: Glycerol-3-phosphate acyltransferase (Gpam), glycerol-3-phosphate acyltransferase
3. LysoPA(18:1(9Z)/0:0) + Clupanodonoyl-CoA => PA(18:1(9Z)/22:5(7Z,10Z,13Z,16Z,19Z)) + Coenzyme A; catalyst: 1-Acyl-sn-glycerol-3-phosphate acyltransferase epsilon (Agpat5)
4. Cytidine triphosphate + PA(18:1(9Z)/22:5(7Z,10Z,13Z,16Z,19Z)) => Pyrophosphate + CDP-DG(18:1(9Z)/22:5(7Z,10Z,13Z,16Z,19Z)); catalyst: Phosphatidate cytidylyltransferase 2 (Cds2)
5. CDP-DG(18:1(9Z)/22:5(7Z,10Z,13Z,16Z,19Z)) + Glycerol 3-phosphate => PGP(18:1(9Z)/22:5(7Z,10Z,13Z,16Z,19Z)) + Cytidine monophosphate; catalyst: CDP-diacylglycerol--glycerol-3-phosphate 3-phosphatidyltransferase, mitochondrial (Pgs1)

## Proteins
Glycerol-3-phosphate dehydrogenase [NAD(+)], cytoplasmic (Gpd1, P13707); Glycerol-3-phosphate dehydrogenase [NAD(+)], cytoplasmic (Gpd1, Q5DTS5); 1-Acyl-sn-glycerol-3-phosphate acyltransferase epsilon (Agpat5, Q9D1E8); 1-acyl-sn-glycerol-3-phosphate acyltransferase epsilon (Agpat5, Q8CGN6); Phosphatidate cytidylyltransferase 2 (Cds2, Q99L43); Phosphatidate cytidylyltransferase 2 (Cds2, Q6NSU1); CDP-diacylglycerol--glycerol-3-phosphate 3-phosphatidyltransferase, mitochondrial (Pgs1, Q8BHF7); CDP-diacylglycerol--glycerol-3-phosphate 3-phosphatidyltransferase, mitochondrial (Pgs1, Q8R4R7); Phosphatidylglycerophosphatase and protein-tyrosine phosphatase 1 (Ptpmt1, Q66GT5); Phosphatidylglycerophosphatase and protein-tyrosine phosphatase 1 (Ptpmt1, Q9D622); Glycerol-3-phosphate acyltransferase; Cardiolipin synthase

## Genes in the diagram
Gpam, Crls1

## Metabolites
CDP-DG(18:1(9Z)/22:5(7Z,10Z,13Z,16Z,19Z)); Clupanodonoyl-CoA; Coenzyme A; Cytidine monophosphate; Cytidine triphosphate; Dihydroxyacetone phosphate; Glycerol 3-phosphate; Hydrogen Ion; LysoPA(18:1(9Z)/0:0); NAD; NADH; Oleoyl-CoA; PA(18:1(9Z)/22:5(7Z,10Z,13Z,16Z,19Z)); PG(16:0/16:0); PGP(18:1(9Z)/22:5(7Z,10Z,13Z,16Z,19Z)); Phosphate; Pyrophosphate; Water

## References
PMID 3027100, PMID 3755721, PMID 3015943, PMID 1721057, PMID 16682971, PMID 16141072